Galactose metabolism in Staphylococcus aureus subsp aureus IS 99
Subsystem of AGORA2 Staphylococcus aureus subsp aureus IS 99, a genome-scale metabolic model of Staphylococcus aureus subsp aureus IS 99, version 2.01. It holds 8 reactions and 7 genes.

- H2O + Lactose 6-phosphate <=> 6-Phospho-D-galactose + D-glucose in the cytosol. 6-phospho-beta-galactosidase (EC 3.2.1.85), no gene assigned.
- 6-Phospho-D-galactose <=> D-Tagatose 6-phosphate in the cytosol. galactose-6-phosphate isomerase (EC 5.3.1.26), encoded by IS99_RS11500 or IS99_RS11495.
- Galactitol 1-phosphate + NAD+ <=> H+ + NADH + D-Tagatose 6-phosphate in the cytosol. Galactitol-1-phosphate dehydrogenase (EC 1.1.1.251), encoded by IS99_RS06935.
- ATP + D-Galactose => ADP + D-galactopyranose 1-phosphate + H+ in the cytosol. Galactokinase (EC 2.7.1.6), no gene assigned.
- D-galactopyranose 1-phosphate + UDPglucose <=> D-Glucose 1-phosphate + UDP-D-galactose(2-) in the cytosol. UDPglucose-Hexose-1-Phosphate Uridylyltransferase (EC 2.7.7.12), no gene assigned.
- D-Glucose 1-phosphate + H+ + UTP <=> Diphosphate + UDPglucose in the cytosol. UTP-Glucose-1-Phosphate Uridylyltransferase (EC 2.7.7.9), encoded by IS99_RS05720.
- UDPglucose <=> UDP-D-galactose(2-) in the cytosol. UDPglucose 4-Epimerase (EC 5.1.3.2), encoded by IS99_RS07375 or IS99_RS07545.
- D-Tagatose 1,6-biphosphate <=> Dihydroxyacetone phosphate + Glyceraldehyde 3-phosphate in the cytosol. Tagatose-bisphosphate aldolase (EC 4.1.2.40), encoded by IS99_RS11485.

Genes: IS99_RS11500, IS99_RS11495, IS99_RS05720, IS99_RS06935, IS99_RS11485, IS99_RS07375, IS99_RS07545